1496.32583.PATRIC.KEGGprot.bhi (csbl/cdifficile_diet_interactions): genome-scale metabolic model of an organism or community that the file does not name
File 1496.32583.PATRIC.KEGGprot.bhi.sbml in the GitHub repository csbl/cdifficile_diet_interactions.

The model has 1122 reactions, 1244 metabolites and 1209 genes. Metabolites by compartment: cytosol 1198, extracellular 46.
The model file names no subsystems; reactions are grouped by the subsystem or pathway that their identifiers have in BiGG, VMH, KEGG or MetaCyc, so a group may be only a fragment of its pathway.

Subsystems (reactions, genes):
- Reactions with no subsystem: 110, 188
- Purine metabolism: 73, 90
- Pyrimidine metabolism: 58, 58
- Exchange and demand reactions: 47, 0
- Porphyrin and chlorophyll metabolism: 39, 47
- Transport: 39, 0
- Glycolysis / Gluconeogenesis: 28, 59
- Cysteine and methionine metabolism: 26, 43
- Arginine and proline metabolism: 25, 51
- Fatty acid biosynthesis: 22, 16
- Alanine, aspartate and glutamate metabolism: 21, 33
- Glycine, serine and threonine metabolism: 20, 34
- Amino sugar and nucleotide sugar metabolism: 19, 20
- Fructose and mannose metabolism: 18, 68
- Phenylalanine, tyrosine and tryptophan biosynthesis: 17, 24
- Methane metabolism: 17, 36
- Pentose phosphate pathway: 16, 29
- Nicotinate and nicotinamide metabolism: 16, 21
- Ubiquinone and other terpenoid-quinone biosynthesis: 15, 27
- Valine, leucine and isoleucine biosynthesis: 14, 10
- Starch and sucrose metabolism: 14, 19
- Histidine metabolism: 14, 21
- One carbon pool by folate: 14, 8
- Glycerophospholipid metabolism: 14, 20
- Phenylalanine metabolism: 13, 36
- Pantothenate and CoA biosynthesis: 13, 12
- Riboflavin metabolism: 13, 15
- Lysine biosynthesis: 13, 34
- Folate biosynthesis: 12, 18
- Terpenoid backbone biosynthesis: 12, 14
- Galactose metabolism: 11, 33
- Vitamin B6 metabolism: 11, 6
- Biosynthesis of unsaturated fatty acids: 11, 5
- Tryptophan metabolism: 10, 10
- Pyruvate metabolism: 9, 27
- Butanoate metabolism: 9, 17
- Thiamine metabolism: 9, 15
- Pentose and glucuronate interconversions: 9, 17
- Drug metabolism - other enzymes: 8, 15
- Fatty Acid Degradation: 8, 16
- Selenocompound metabolism: 8, 26
- Propanoate metabolism: 8, 13
- Glyoxylate and dicarboxylate metabolism: 8, 18
- Glutathione metabolism: 8, 8
- Peptidoglycan biosynthesis: 8, 9
- Tyrosine metabolism: 8, 9
- Nitrogen metabolism: 7, 21
- Glycerolipid metabolism: 7, 13
- Chlorocyclohexane and chlorobenzene degradation: 7, 3
- Chloroalkane and chloroalkene degradation: 7, 10
- Benzoate degradation: 6, 11
- Sulfur metabolism: 6, 7
- Glucosinolate biosynthesis: 6, 1
- Valine, leucine and isoleucine degradation: 6, 4
- Ascorbate and aldarate metabolism: 5, 13
- Steroid hormone biosynthesis: 5, 2
- Citrate cycle (TCA cycle): 5, 6
- Toluene degradation: 5, 2
- Aminobenzoate degradation: 5, 8
- Cyanoamino acid metabolism: 5, 5
- Streptomycin biosynthesis: 4, 12
- Lipopolysaccharide biosynthesis: 4, 4
- D-Glutamine and D-glutamate metabolism: 4, 5
- beta-Alanine metabolism: 4, 4
- Monoterpenoid biosynthesis: 4, 1
- Lysine degradation: 4, 4
- D-Arginine and D-ornithine metabolism: 4, 4
- Phenylpropanoid biosynthesis: 4, 4
- Biotin metabolism: 3, 4
- Phosphonate and phosphinate metabolism: 3, 3
- Fluorobenzoate degradation: 3, 2
- D-Alanine metabolism: 3, 6
- Styrene degradation: 3, 5
- Taurine and hypotaurine metabolism: 3, 5
- Drug metabolism - cytochrome P450: 3, 2
- Limonene and pinene degradation: 3, 3
- Lipoic acid metabolism: 3, 4
- fatty acid beta-oxidation II (peroxisome): 3, 6
- Fatty acid elongation: 2, 3
- Sphingolipid metabolism: 2, 2
- molybdenum cofactor biosynthesis: 2, 7
- Carbon fixation in photosynthetic organisms: 2, 8
- Butirosin and neomycin biosynthesis: 2, 3
- Carbon fixation pathways in prokaryotes: 2, 2
- Inositol phosphate metabolism: 2, 3
- Caprolactam degradation: 2, 3
- Aminoacyl-tRNA biosynthesis: 2, 2
- Arachidonic acid metabolism: 2, 1
- Metabolism of xenobiotics by cytochrome P450: 2, 3
- Naphthalene degradation: 2, 5
- Synthesis and degradation of ketone bodies: 2, 2
- Biosynthesis of siderophore group nonribosomal peptides: 1, 1
- pyruvate fermentation to acetate and lactate I: 1, 9
- N-Glycan biosynthesis: 1, 4
- S-methyl-5'-thioadenosine degradation III: 1, 7
- Biosynthesis of ansamycins: 1, 6
- glycerol degradation V: 1, 6
- C5-Branched dibasic acid metabolism: 1, 1
- Ether lipid metabolism: 1, 1
- superpathway of (Kdo)2-lipid A biosynthesis: 1, 2
- trehalose degradation I (low osmolarity): 1, 2
- superpathway of cytosolic glycolysis (plants), pyruvate dehydrogenase and TCA cycle: 1, 3
- Retinol metabolism: 1, 2
- citrate lyase activation: 1, 1
- cyanate degradation: 1, 2
- acetyl-CoA fermentation to butanoate II: 1, 1
- Steroid degradation: 1, 1
- Carotenoid biosynthesis: 1, 1
- Biosynthesis of vancomycin group antibiotics: 1, 2
- Tropane, piperidine and pyridine alkaloid biosynthesis: 1, 2
- enterobacterial common antigen biosynthesis: 1, 1
- Geraniol degradation: 1, 1
- vancomycin resistance I: 1, 1
- Xylene degradation: 1, 1
- Biosynthesis of 12-, 14- and 16-membered macrolides: 1, 1
- rubber biosynthesis: 1, 0
- L-lysine biosynthesis I: 1, 0
- L-methionine biosynthesis IV (archaea): 1, 0
- oleoresin monoterpene volatiles biosynthesis: 1, 0
- ATP biosynthesis: 1, 0
- 4-aminophenol degradation: 1, 0
- iron reduction and absorption: 1, 0
- L-histidine degradation I: 1, 0
- assimilatory sulfate reduction II: 1, 0
- nitrate reduction I (denitrification): 1, 0
- poly(ribitol phosphate) wall teichoic acid biosynthesis I (B. subtilis): 1, 0
- hydrogen production I: 1, 0
- C4 photosynthetic carbon assimilation cycle, NAD-ME type: 1, 0

Biomass reaction Biomass Reaction: 0.4 Protein biosynthesis + 0.15 RNA transcription + 0.05 DNA replication + 0.05 Lipid + 0.2 Cell Wall polymer + 0.2 Cofactor Pool + 20 H2O + 20 ATP => Biomass + 20 ADP + 20 Phosphate